One subsystem of 119 (SBRG/bigg_models), a genome-scale metabolic model of an organism or community that the file does not name: 12 reactions and 12 genes.

1. 3 Nitrotyramine oxygen oxidoreductase deaminating  flavin containing   periplasm
   H2O + O2 + 3 Nitrotyramine -> Ammonium + 4 Hydroxy 3 Nitro Phenylacetaldehyde + Hydrogen peroxide  (periplasm)
   Genes: BWG_1215

2. Phenylacetyl CoA thioesterase
   H2O + 3 4 Dihydroxyphenylacetyl CoA -> 3 4 Dihydroxyphenylacetaldehyde + Coenzyme A  (cytosol)
   Genes: BWG_1225

3. Aldehyde dehydrogenase  3 4 dihydroxyphenylacetaldehyde  NAD, EC 1.2.1.29, 1.2.1.3, 1.2.1.5
   Nicotinamide adenine dinucleotide + H2O + 3 4 Dihydroxyphenylacetaldehyde -> 3 4 Dihydroxyphenylacetic acid + Nicotinamide adenine dinucleotide - reduced + 2 H+  (cytosol)
   Genes: BWG_1214

4. Aldehyde dehydrogenase  4 hydroxyphenylacetaldehyde  NAD, EC 1.2.1.53
   Nicotinamide adenine dinucleotide + H2O + 4 Hydroxyphenylacetaldehyde -> Nicotinamide adenine dinucleotide - reduced + 4-Hydroxyphenylacetate + 2 H+  (cytosol)
   Genes: BWG_1214

5. Phenylacetyl CoA thioesterase
   H2O + 3 5 Dihydroxyphenylacetyl CoA -> 3 5 Dihydroxyphenylacetic acid + Coenzyme A  (cytosol)
   Genes: BWG_1225

6. Phenylacetyl CoA thioesterase, EC 3.1.2, 3.1.2.-, 3.1.2.20
   H2O + Phenylacetyl-CoA -> Coenzyme A + Phenylacetic acid  (cytosol)
   Genes: BWG_1225

7. Aldehyde dehydrogenase  4 hydroxy 3 nitrophenylacetaldehyde  NAD
   4 Hydroxy 3 Nitro Phenylacetaldehyde + H2O + Nicotinamide adenine dinucleotide -> 4 Hydroxy 3 Nitro Phenylacetic acid + 2 H+ + Nicotinamide adenine dinucleotide - reduced  (cytosol)
   Genes: BWG_1214

8. Phenylacetyl CoA thioesterase, EC 3.1.2, 3.1.2.20
   H2O + 4 Hydroxyphenylacetyl CoA -> Coenzyme A + 4-Hydroxyphenylacetate  (cytosol)
   Genes: BWG_1225

9. Phenylacetyl CoA thioesterase
   2 Hydroxyphenylacetyl CoA + H2O -> Coenzyme A + 2 hydroxyphenylacetate  (cytosol)
   Genes: BWG_1225

10. Phenylacetyl CoA thioesterase, EC 3.1.2, 3.1.2.20, 3.1.2.23
   H2O + 3 Hydroxyphenylacetyl CoA -> Coenzyme A + 3 Hydroxyphenylacetic acid  (cytosol)
   Genes: BWG_1225

11. Phenylacetyl CoA oxygenase/reductase
   Phenylacetyl-CoA + O2 + H2 -> 2 3 Dihydroxy 2 3 dihydrophenylacetyl CoA  (cytosol)
   Genes: (BWG_1217 and BWG_1218 and BWG_1219 and BWG_1220 and BWG_1221) or (BWG_1217 and BWG_1218 and BWG_1219 and BWG_1220)

12. Phenylacetic acid transport via outer membrane porin
   Phenylacetic acid [extracellular] <-> Phenylacetic acid [periplasm]
   Genes: BWG_0223 or BWG_0781 or BWG_1205 or BWG_1989

Genes: BWG_1215, BWG_1225, BWG_1214, BWG_1217, BWG_1218, BWG_1219, BWG_1220, BWG_1221, BWG_0223, BWG_0781, BWG_1205, BWG_1989

Subsystem: Aromatic Acid Breakdown